Lactobacillus floricola DSM 23037 = JCM 16512 (Tjmoutinho/Lactobacillus): D-Glutamine and D-glutamate metabolism
Organism: Holzapfeliella floricola DSM 23037 = JCM 16512
3 reactions and 5 genes.
The model file names no subsystems; reactions are grouped by the subsystem or pathway that their identifiers have in BiGG, VMH, KEGG or MetaCyc, so a group may be only a fragment of its pathway.

- L-Glutamate <-> D-Glutamate in the cytosol. glutamate racemase (EC 5.1.1.3), encoded by 1423744_._3_._peg_._1367 or 1423744_._3_._peg_._607.
- ATP + D-Glutamate + UDP-N-acetylmuramoyl-L-alanine -> ADP + Phosphate + H+ + UDP-N-acetylmuramoyl-L-alanyl-D-glutamate in the cytosol. UDP-N-acetylmuramoyl-L-alanine:D-glutamate ligase(ADP-forming) (EC 6.3.2.9), encoded by 1423744_._3_._peg_._517 or 1423744_._3_._peg_._518 or 1423744_._3_._peg_._519.
- ATP + L-Alanine + UDP-MurNAc -> ADP + Phosphate + H+ + UDP-N-acetylmuramoyl-L-alanine in the cytosol. UDP-N-acetylmuramate:L-alanine ligase (ADP-forming) (EC 6.3.2.8), no gene assigned.

Genes: 1423744_._3_._peg_._517, 1423744_._3_._peg_._518, 1423744_._3_._peg_._519, 1423744_._3_._peg_._1367, 1423744_._3_._peg_._607